One subsystem of EMBL GEMs Orientia chuto str Dubai, a genome-scale metabolic model of Orientia chuto str Dubai: 9 reactions and 1 gene.
The model file names no subsystems; reactions are grouped by the subsystem or pathway that their identifiers have in BiGG, VMH, KEGG or MetaCyc, so a group may be only a fragment of its pathway.

- CoA + Indolepyruvate + Ferredoxin (oxidized form 4:2) <=> CO2 + H+ + Ferredoxin (reduced form 4:2) + S-2-(indol-3-yl)acetyl-CoA in the cytosol. Indolepyruvate ferredoxin oxidoreductase, no gene assigned.
- 2-Oxoglutarate + L-Phenylalanine <=> L-Glutamate + Phenylpyruvate in the cytosol. Phenylalanine transaminase (EC 2.6.1.9), encoded by WP_045797048.1.
- 2-Oxoglutarate + L-Tyrosine <=> 3-(4-Hydroxyphenyl)pyruvate + L-Glutamate in the cytosol. Tyrosine transaminase (EC 2.6.1.1, 2.6.1.5, 2.6.1.57), encoded by WP_045797048.1.
- ATP + Shikimate => ADP + H+ + Shikimate 5-phosphate in the cytosol. Shikimate kinase (EC 2.7.1.71), no gene assigned.
- Phosphoenolpyruvate + Shikimate 5-phosphate <=> 5-O-(1-Carboxyvinyl)-3-phosphoshikimate + Phosphate in the cytosol. 3-phosphoshikimate 1-carboxyvinyltransferase (EC 2.5.1.19), no gene assigned.
- 5-O-(1-Carboxyvinyl)-3-phosphoshikimate => Chorismate + Phosphate in the cytosol. Chorismate synthase (EC 4.2.3.5), no gene assigned.
- Chorismate => Prephenate in the cytosol. Chorismate mutase (EC 5.4.99.5), no gene assigned.
- NAD+ + Prephenate => 3-(4-Hydroxyphenyl)pyruvate + CO2 + NADH in the cytosol. Prephenate dehydrogenase (EC 1.3.1.12), no gene assigned.
- H+ + Prephenate => CO2 + H2O + Phenylpyruvate in the cytosol. Prephenate dehydratase (EC 4.2.1.91), no gene assigned.

Subsystem: Tyrosine, Tryptophan, and Phenylalanine Metabolism